One subsystem of AGORA2 Streptococcus pneumoniae GA40410, a genome-scale metabolic model of Streptococcus pneumoniae GA40410, version 2.01: 141 reactions and 118 genes.

1. 4-aminobenzoic acid transport via proton symport
   4-Aminobenzoate [extracellular space] + proton [extracellular space] => 4-Aminobenzoate [cytosol] + proton [cytosol]

2. Acetaldehyde Reversible Transport
   Acetaldehyde [extracellular space] <=> Acetaldehyde [cytosol]

3. N-acetylglucosamine transport via proton symport irreversible
   N-acetyl-D-glucosamine [extracellular space] + proton [extracellular space] => N-acetyl-D-glucosamine [cytosol] + proton [cytosol]

4. N-Acetyl-D-glucosamine transport via PEP:Pyr PTS, EC 2.7.1.69
   N-acetyl-D-glucosamine [extracellular space] + Phosphoenolpyruvate [cytosol] => N-acetyl-D-glucosamine 6-phosphate(2-) [cytosol] + Pyruvate [cytosol]
   Genes: unknown gene and CN43_RS08340 and CN43_RS11025 and CN43_RS11025

5. N-acetylneuraminic acid uptake via ABC transporter
   N-acetylneuraminate [extracellular space] + ATP [cytosol] + Water [cytosol] => N-acetylneuraminate [cytosol] + ADP [cytosol] + proton [cytosol] + hydrogenphosphate [cytosol]

6. acetate transporter
   Acetate [extracellular space] <=> Acetate [cytosol]

7. adenine transport in via proton symport
   Adenine [extracellular space] + proton [extracellular space] => Adenine [cytosol] + proton [cytosol]

8. L-alanyl-L-aspartate transport via ABC system
   L-alanyl-L-aspartate [extracellular space] + ATP [cytosol] + Water [cytosol] => ADP [cytosol] + L-alanyl-L-aspartate [cytosol] + proton [cytosol] + hydrogenphosphate [cytosol]
   Genes: CN43_RS12075 or CN43_RS12085 or CN43_RS12080 or (CN43_RS05100 or CN43_RS14435 or CN43_RS10295 or CN43_RS12095 or CN43_RS07340)

9. L-alanyl-L-glutamine transport via ABC system
   L-alanyl-L-glutamine [extracellular space] + ATP [cytosol] + Water [cytosol] => ADP [cytosol] + L-alanyl-L-glutamine [cytosol] + proton [cytosol] + hydrogenphosphate [cytosol]
   Genes: CN43_RS12075 or CN43_RS12085 or CN43_RS12080 or (CN43_RS05100 or CN43_RS14435 or CN43_RS10295 or CN43_RS12095 or CN43_RS07340)

10. L-alanyl-L-glutamate transport via ABC system
   L-alanyl-L-glutamate [extracellular space] + ATP [cytosol] + Water [cytosol] => ADP [cytosol] + L-alanyl-L-glutamate [cytosol] + proton [cytosol] + hydrogenphosphate [cytosol]
   Genes: CN43_RS12075 or CN43_RS12085 or CN43_RS12080 or (CN43_RS05100 or CN43_RS14435 or CN43_RS10295 or CN43_RS12095 or CN43_RS07340)

11. L-alanylglycine transport via ABC system
   L-alanylglycine [extracellular space] + ATP [cytosol] + Water [cytosol] => ADP [cytosol] + L-alanylglycine [cytosol] + proton [cytosol] + hydrogenphosphate [cytosol]
   Genes: CN43_RS12075 or CN43_RS12085 or CN43_RS12080 or (CN43_RS07340 or CN43_RS12095 or CN43_RS10295 or CN43_RS14435 or CN43_RS05100)

12. L-alanyl-L-histidine transport via ABC system
   L-alanyl-L-histidine [extracellular space] + ATP [cytosol] + Water [cytosol] => ADP [cytosol] + L-alanyl-L-histidine [cytosol] + proton [cytosol] + hydrogenphosphate [cytosol]
   Genes: CN43_RS12075 or CN43_RS12085 or CN43_RS12080 or (CN43_RS05100 or CN43_RS14435 or CN43_RS12095 or CN43_RS07340 or CN43_RS10295)

13. L-alanyl-L-leucine transport via ABC system
   L-alanyl-L-leucine [extracellular space] + ATP [cytosol] + Water [cytosol] => ADP [cytosol] + L-alanyl-L-leucine [cytosol] + proton [cytosol] + hydrogenphosphate [cytosol]
   Genes: CN43_RS12075 or CN43_RS12085 or CN43_RS12080 or (CN43_RS05100 or CN43_RS14435 or CN43_RS12095 or CN43_RS07340 or CN43_RS10295)

14. L-alanyl-L-threonine transport via ABC system
   L-alanyl-L-threonine [extracellular space] + ATP [cytosol] + Water [cytosol] => ADP [cytosol] + L-alanyl-L-threonine [cytosol] + proton [cytosol] + hydrogenphosphate [cytosol]
   Genes: CN43_RS12075 or CN43_RS12085 or CN43_RS12080 or (CN43_RS14435 or CN43_RS05100 or CN43_RS07340 or CN43_RS12095 or CN43_RS10295)

15. L-Alanine Reversible Transport via Proton Symport
   L-alanine [extracellular space] + proton [extracellular space] <=> L-alanine [cytosol] + proton [cytosol]

16. arbutin transport via PEP:Pyr PTS
   Arbutin [extracellular space] + Phosphoenolpyruvate [cytosol] => Arbutin 6-phosphate [cytosol] + Pyruvate [cytosol]
   Genes: CN43_RS06045 and CN43_RS06045 and CN43_RS08340 and unknown gene and CN43_RS06045

17. L-arabinose transport via ABC system, EC 3.6.3.17
   L-arabinose [extracellular space] + ATP [cytosol] + Water [cytosol] => ADP [cytosol] + L-arabinose [cytosol] + proton [cytosol] + hydrogenphosphate [cytosol]
   Genes: (CN43_RS12125 and (CN43_RS11605 or CN43_RS12115 or CN43_RS09400) and (CN43_RS12120 or CN43_RS09405 or CN43_RS03960)) or CN43_RS10570

18. L-arginine transport via ABC system, EC 3.6.3.21
   L-arginine [extracellular space] + ATP [cytosol] + Water [cytosol] => ADP [cytosol] + L-arginine [cytosol] + proton [cytosol] + hydrogenphosphate [cytosol]
   Genes: 760805.3.439_30.peg or 760805.3.789_30.peg

19. Y+Lat2 Utilized Transport
   L-arginine [extracellular space] + Ornithine [cytosol] <=> L-arginine [cytosol] + Ornithine [extracellular space]
   Genes: 760805.3.2086.peg

20. L arginine transport in via proton symport
   L-arginine [extracellular space] + proton [extracellular space] => L-arginine [cytosol] + proton [cytosol]

21. L-asparagine reversible transport via proton symport
   L-asparagine [extracellular space] + proton [extracellular space] <=> L-asparagine [cytosol] + proton [cytosol]

22. L-aspartate reversible transport via proton symport
   L-aspartate [extracellular space] + proton [extracellular space] <=> L-aspartate [cytosol] + proton [cytosol]

23. Calcium transport via proton antiport, irreversible
   calcium(2+) [extracellular space] + proton [cytosol] => calcium(2+) [cytosol] + proton [extracellular space]

24. cadmium transport out via ABC system, EC 3.6.3.3, 3.6.3.46
   ATP [cytosol] + Cadmium [cytosol] + Water [cytosol] => ADP [cytosol] + Cadmium [extracellular space] + proton [cytosol] + hydrogenphosphate [cytosol]
   Genes: CN43_RS06735

25. cadmium transport out via antiport, reversible
   Cadmium [cytosol] + proton [extracellular space] + potassium [extracellular space] <=> Cadmium [extracellular space] + proton [cytosol] + potassium [cytosol]
   Genes: CN43_RS11920

26. potassium transport via uniport reversible (facilitated diffusion)
   potassium [extracellular space] <=> potassium [cytosol]

27. potassium proton antiporter irreversible
   proton [extracellular space] + potassium [cytosol] => proton [cytosol] + potassium [extracellular space]
   Genes: (CN43_RS03895 or CN43_RS05570) or (CN43_RS05575 or CN43_RS03900)

28. Zinc transport out via antiport
   proton [extracellular space] + potassium [extracellular space] + Zinc [cytosol] <=> proton [cytosol] + potassium [cytosol] + Zinc [extracellular space]
   Genes: CN43_RS11920

29. zinc transport via ABC system, EC 3.6.3.5
   ATP [cytosol] + Water [cytosol] + Zinc [extracellular space] => ADP [cytosol] + proton [cytosol] + hydrogenphosphate [cytosol] + Zinc [cytosol]
   Genes: unknown gene and CN43_RS13715 and CN43_RS13720

30. cellobiose transport via PEPPyr PTS
   cellobiose [extracellular space] + Phosphoenolpyruvate [cytosol] => 6-Phospho-beta-D-glucosyl-(1,4)-D-glucose [cytosol] + Pyruvate [cytosol]
   Genes: ((CN43_RS12880 or CN43_RS11680 or CN43_RS04635) and (CN43_RS04625 or CN43_RS12890 or CN43_RS11665)) or (CN43_RS12885 or CN43_RS04630 or CN43_RS11670)

31. L-cysteinylglycine transport via ABC system
   ATP [cytosol] + L-cysteinylglycine [extracellular space] + Water [cytosol] => ADP [cytosol] + L-cysteinylglycine [cytosol] + proton [cytosol] + hydrogenphosphate [cytosol]
   Genes: CN43_RS12075 or CN43_RS12085 or CN43_RS12080 or (CN43_RS07340 or CN43_RS12095 or CN43_RS10295 or CN43_RS14435 or CN43_RS05100)

32. CO2 Transporter via Diffusion
   Carbon dioxide [extracellular space] <=> Carbon dioxide [cytosol]

33. cobalt transport in/out via permease (no H+)
   Co2+ [cytosol] <=> Co2+ [extracellular space]
   Genes: CN43_RS11365 or CN43_RS04325

34. L-cysteine transport via ABC system, EC 3.6.3.21
   ATP [cytosol] + L-cysteine [extracellular space] + Water [cytosol] => ADP [cytosol] + L-cysteine [cytosol] + proton [cytosol] + hydrogenphosphate [cytosol]
   Genes: 760805.3.163_19.peg or 760805.3.590_19.peg

35. M-diaminopimelic acid ABC transport
   meso-2,6-Diaminoheptanedioate [extracellular space] + ATP [cytosol] + Water [cytosol] => meso-2,6-Diaminoheptanedioate [cytosol] + ADP [cytosol] + proton [cytosol] + hydrogenphosphate [cytosol]

36. Gemcitabine (2,2-difluorodeoxycytidine) Purine nucleoside ABC transporter
   ATP [cytosol] + Gemcitabine [extracellular space] + Water [cytosol] => ADP [cytosol] + Gemcitabine [cytosol] + proton [cytosol] + hydrogenphosphate [cytosol]
   Genes: 760805.3.811_22.peg or 760805.3.812_23.peg or 760805.3.813_24.peg or 760805.3.814_25.peg

37. 2,2-Difluorodeoxyuridine export
   2,2-Difluorodeoxyuridine [cytosol] => 2,2-Difluorodeoxyuridine [extracellular space]
   Genes: 760805.3.811_22.peg or 760805.3.812_23.peg or 760805.3.813_24.peg or 760805.3.814_25.peg

38. ethanol reversible transport via proton symport
   Ethanol [extracellular space] + proton [extracellular space] <=> Ethanol [cytosol] + proton [cytosol]

39. iron (II) transport via ABC system
   ATP [cytosol] + Fe2+ [extracellular space] + Water [cytosol] => ADP [cytosol] + Fe2+ [cytosol] + proton [cytosol] + hydrogenphosphate [cytosol]

40. iron (III) transport via ABC system, EC 3.6.3.30
   ATP [cytosol] + Fe3+ [extracellular space] + Water [cytosol] => ADP [cytosol] + Fe3+ [cytosol] + proton [cytosol] + hydrogenphosphate [cytosol]

41. Folate Transport by ABCa11
   ATP [cytosol] + Folate [cytosol] + Water [cytosol] => ADP [cytosol] + Folate [extracellular space] + proton [cytosol] + hydrogenphosphate [cytosol]
   Genes: 760805.3.2157_27.peg or 760805.3.2158_27.peg

42. formate transport via diffusion
   Formate [extracellular space] <=> Formate [cytosol]

43. D-fructose transport via PEP:Pyr PTS
   D-Fructose [extracellular space] + Phosphoenolpyruvate [cytosol] => D-Fructose 1-phosphate [cytosol] + Pyruvate [cytosol]
   Genes: CN43_RS07455 and CN43_RS08340 and unknown gene and CN43_RS07455 and CN43_RS07455

44. Transport of D-Fructose via Uniport
   D-Fructose [extracellular space] <=> D-Fructose [cytosol]

45. Galactitol transport via PEP:Pyr PTS
   galactitol [extracellular space] + Phosphoenolpyruvate [cytosol] => Galactitol 1-phosphate [cytosol] + Pyruvate [cytosol]
   Genes: unknown genes and CN43_RS08340 and unknown gene

46. D-galactose transport via ABC system, EC 3.6.3.17
   ATP [cytosol] + D-Galactose [extracellular space] + Water [cytosol] => ADP [cytosol] + D-Galactose [cytosol] + proton [cytosol] + hydrogenphosphate [cytosol]

47. D-glucosamine transport via PEP:Pyr PTS
   D-Glucosamine [extracellular space] + Phosphoenolpyruvate [cytosol] => D-Glucosamine 6-phosphate [cytosol] + Pyruvate [cytosol]
   Genes: CN43_RS08340 and unknown gene

48. Glycoaldehydye reversible transport
   glycolaldehyde [extracellular space] <=> glycolaldehyde [cytosol]

49. glucuronate transport in via proton symport
   D-glucuronate [extracellular space] + proton [extracellular space] <=> D-glucuronate [cytosol] + proton [cytosol]

50. D-glucose transport via ABC system, EC 3.6.3.17
   ATP [cytosol] + D-glucose [extracellular space] + Water [cytosol] => ADP [cytosol] + D-glucose [cytosol] + proton [cytosol] + hydrogenphosphate [cytosol]
   Genes: (CN43_RS12125 and (CN43_RS11605 or CN43_RS12115 or CN43_RS09400) and (CN43_RS03960 or CN43_RS09405 or CN43_RS12120)) or CN43_RS10570

51. D-glucose transport via PEP:Pyr PTS
   D-glucose [extracellular space] + Phosphoenolpyruvate [cytosol] => D-Glucose 6-phosphate [cytosol] + Pyruvate [cytosol]
   Genes: unknown genes and CN43_RS08340 and unknown gene) or (CN43_RS06865 and CN43_RS06865)

52. L-glutamate transport via proton symport, reversible
   L-glutamate [extracellular space] + proton [extracellular space] <=> L-glutamate [cytosol] + proton [cytosol]

53. Glycyl-L-asparagine transport via ABC system
   ATP [cytosol] + Glycyl-L-asparagine [extracellular space] + Water [cytosol] => ADP [cytosol] + Glycyl-L-asparagine [cytosol] + proton [cytosol] + hydrogenphosphate [cytosol]
   Genes: CN43_RS12075 or CN43_RS12085 or CN43_RS12080 or (CN43_RS07340 or CN43_RS12095 or CN43_RS10295 or CN43_RS14435 or CN43_RS05100)

54. Glycyl-L-aspartate transport via ABC system
   ATP [cytosol] + Glycyl-L-aspartate [extracellular space] + Water [cytosol] => ADP [cytosol] + Glycyl-L-aspartate [cytosol] + proton [cytosol] + hydrogenphosphate [cytosol]
   Genes: CN43_RS12075 or CN43_RS12085 or CN43_RS12080 or (CN43_RS14435 or CN43_RS05100 or CN43_RS07340 or CN43_RS12095 or CN43_RS10295)

55. Glycine betaine transport via ABC system
   ATP [cytosol] + glycine betaine [extracellular space] + Water [cytosol] => ADP [cytosol] + glycine betaine [cytosol] + proton [cytosol] + hydrogenphosphate [cytosol]
   Genes: CN43_RS11940 or CN43_RS11935

56. Gly-Cys ABC transporter
   ATP [cytosol] + Gly-Cys [extracellular space] + Water [cytosol] => ADP [cytosol] + Gly-Cys [cytosol] + proton [cytosol] + hydrogenphosphate [cytosol]
   Genes: CN43_RS12075 or CN43_RS12085 or CN43_RS12080 or (CN43_RS10295 or CN43_RS12095 or CN43_RS07340 or CN43_RS05100 or CN43_RS14435)

57. Glycerol Transport via Channel
   Glycerol [cytosol] <=> Glycerol [extracellular space]
   Genes: CN43_RS13775

58. Glycyl-L-glutamine transport via ABC system
   ATP [cytosol] + Glycyl-L-glutamine [extracellular space] + Water [cytosol] => ADP [cytosol] + Glycyl-L-glutamine [cytosol] + proton [cytosol] + hydrogenphosphate [cytosol]
   Genes: CN43_RS12075 or CN43_RS12085 or CN43_RS12080 or (CN43_RS14435 or CN43_RS05100 or CN43_RS10295 or CN43_RS07340 or CN43_RS12095)

59. Glycyl-L-glutamate transport via ABC system
   ATP [cytosol] + Glycyl-L-glutamate [extracellular space] + Water [cytosol] => ADP [cytosol] + Glycyl-L-glutamate [cytosol] + proton [cytosol] + hydrogenphosphate [cytosol]
   Genes: CN43_RS12075 or CN43_RS12085 or CN43_RS12080 or (CN43_RS10295 or CN43_RS07340 or CN43_RS12095 or CN43_RS14435 or CN43_RS05100)

60. Transport of Glycylleucine by the Apical Pept1 Amino Acid Transporters
   Glycylleucine [extracellular space] + proton [extracellular space] => Glycylleucine [cytosol] + proton [cytosol]
   Genes: CN43_RS12075 or CN43_RS12085 or CN43_RS12080 or (CN43_RS10295 or CN43_RS07340 or CN43_RS12095 or CN43_RS14435 or CN43_RS05100)

61. Glycyl-L-methionine transport via ABC system
   ATP [cytosol] + Glycyl-L-methionine [extracellular space] + Water [cytosol] => ADP [cytosol] + Glycyl-L-methionine [cytosol] + proton [cytosol] + hydrogenphosphate [cytosol]
   Genes: CN43_RS12075 or CN43_RS12085 or CN43_RS12080 or (CN43_RS10295 or CN43_RS07340 or CN43_RS12095 or CN43_RS14435 or CN43_RS05100)

62. Glycyl-L-phenylalanine transport via ABC system
   ATP [cytosol] + Glycylphenylalanine [extracellular space] + Water [cytosol] => ADP [cytosol] + Glycylphenylalanine [cytosol] + proton [cytosol] + hydrogenphosphate [cytosol]
   Genes: CN43_RS12075 or CN43_RS12085 or CN43_RS12080 or (CN43_RS05100 or CN43_RS14435 or CN43_RS12095 or CN43_RS07340 or CN43_RS10295)

63. Glycyl-L-proline transport via ABC system
   ATP [cytosol] + Glycylproline [extracellular space] + Water [cytosol] => ADP [cytosol] + Glycylproline [cytosol] + proton [cytosol] + hydrogenphosphate [cytosol]
   Genes: CN43_RS12075 or CN43_RS12085 or CN43_RS12080 or (CN43_RS14435 or CN43_RS05100 or CN43_RS10295 or CN43_RS07340 or CN43_RS12095)

64. Glycyl-L-tyrosine transport via ABC system
   ATP [cytosol] + Glycyl-L-tyrosine [extracellular space] + Water [cytosol] => ADP [cytosol] + Glycyl-L-tyrosine [cytosol] + proton [cytosol] + hydrogenphosphate [cytosol]
   Genes: CN43_RS12075 or CN43_RS12085 or CN43_RS12080 or (CN43_RS05100 or CN43_RS14435 or CN43_RS12095 or CN43_RS07340 or CN43_RS10295)

65. H2O Transport via Diffusion
   Water [extracellular space] <=> Water [cytosol]

66. Heme transport via ABC system, EC 3.6.3.41
   ATP [cytosol] + Water [cytosol] + Protoheme [extracellular space] => ADP [cytosol] + proton [cytosol] + Protoheme [cytosol] + hydrogenphosphate [cytosol]

67. Mercury (Hg+2) ABC transporter
   ATP [cytosol] + Water [cytosol] + Hg2+ [cytosol] => ADP [cytosol] + proton [cytosol] + Hg2+ [extracellular space] + hydrogenphosphate [cytosol]
   Genes: CN43_RS06735

68. L-histidine reversible transport via proton symport
   proton [extracellular space] + L-histidine [extracellular space] <=> proton [cytosol] + L-histidine [cytosol]

69. Hydroxymethylpyrimidine transport via ABC
   4-Amino-5-hydroxymethyl-2-methylpyrimidine [extracellular space] + ATP [cytosol] + Water [cytosol] => 4-Amino-5-hydroxymethyl-2-methylpyrimidine [cytosol] + ADP [cytosol] + proton [cytosol] + hydrogenphosphate [cytosol]
   Genes: 760805.3.684_26.peg or 760805.3.685_29.peg

70. L-isoleucine transport via ABC system
   ATP [cytosol] + Water [cytosol] + L-isoleucine [extracellular space] => ADP [cytosol] + proton [cytosol] + L-isoleucine [cytosol] + hydrogenphosphate [cytosol]
   Genes: 760805.3.712_22.peg or 760805.3.714_23.peg or 760805.3.715_26.peg or 760805.3.716_25.peg or 760805.3.717_24.peg

71. Transport of L-Isoleucine  via Diffusion
   L-isoleucine [extracellular space] <=> L-isoleucine [cytosol]
   Genes: 760805.3.161_29.peg

72. L isoleucine transport in via proton symport
   proton [extracellular space] + L-isoleucine [extracellular space] => proton [cytosol] + L-isoleucine [cytosol]
   Genes: CN43_RS06275

73. Transport of L-Isoleucine  via Sodium Symport
   L-isoleucine [extracellular space] + Sodium [extracellular space] => L-isoleucine [cytosol] + Sodium [cytosol]
   Genes: 760805.3.597_27.peg

74. Inulin import through ABC transport system
   ATP [cytosol] + Water [cytosol] + Chicory inulin [extracellular space] => ADP [cytosol] + proton [cytosol] + Chicory inulin [cytosol] + hydrogenphosphate [cytosol]

75. Lactose transport via PEP:Pyr PTS, EC 2.8.3.1
   Lactose [extracellular space] + Phosphoenolpyruvate [cytosol] => Lactose 6-phosphate [cytosol] + Pyruvate [cytosol]
   Genes: (CN43_RS08815 or CN43_RS05565) or CN43_RS08820 or (CN43_RS05565 or CN43_RS08815)

76. L-leucine transport via ABC system
   ATP [cytosol] + Water [cytosol] + L-leucine [extracellular space] => ADP [cytosol] + proton [cytosol] + L-leucine [cytosol] + hydrogenphosphate [cytosol]
   Genes: 760805.3.712_22.peg or 760805.3.714_23.peg or 760805.3.715_26.peg or 760805.3.716_25.peg or 760805.3.717_24.peg

77. L-leucine reversible transport via proton symport
   proton [extracellular space] + L-leucine [extracellular space] <=> proton [cytosol] + L-leucine [cytosol]
   Genes: CN43_RS06275

78. Transport of L-Leucine via Sodium Symport
   L-leucine [extracellular space] + Sodium [extracellular space] => L-leucine [cytosol] + Sodium [cytosol]
   Genes: 760805.3.597_27.peg

79. L-lysine reversible transport via proton symport
   proton [extracellular space] + L-lysine [extracellular space] <=> proton [cytosol] + L-lysine [cytosol]
   Genes: 760805.3.438_23.peg

80. L-Lactate Reversible Transport via Proton Symport
   proton [extracellular space] + L-lactate [extracellular space] <=> proton [cytosol] + L-lactate [cytosol]

81. maltohexaose transport via ABC system
   ATP [cytosol] + Water [cytosol] + Maltohexaose [extracellular space] => ADP [cytosol] + proton [cytosol] + Maltohexaose [cytosol] + hydrogenphosphate [cytosol]
   Genes: CN43_RS13415 or CN43_RS13420 or CN43_RS13410

82. Maltotriose transport via ABC system, EC 3.6.3
   ATP [cytosol] + Water [cytosol] + maltotriose [extracellular space] => ADP [cytosol] + proton [cytosol] + maltotriose [cytosol] + hydrogenphosphate [cytosol]
   Genes: CN43_RS13420 and unknown gene and CN43_RS13410 and CN43_RS13415

83. maltose transport via ABC system, EC 3.6.3.19
   ATP [cytosol] + Water [cytosol] + Maltose [extracellular space] => ADP [cytosol] + proton [cytosol] + Maltose [cytosol] + hydrogenphosphate [cytosol]
   Genes: ((CN43_RS11605 or CN43_RS09400 or CN43_RS12115) and (CN43_RS12120 or CN43_RS03960 or CN43_RS09405) and CN43_RS12125) or CN43_RS10570 or (CN43_RS13415 and CN43_RS13410 and CN43_RS13420)

84. maltose transport via PEP:Pyr PTS
   Maltose [extracellular space] + Phosphoenolpyruvate [cytosol] => Maltose 6-phosphate [cytosol] + Pyruvate [cytosol]
   Genes: CN43_RS06865 and unknown gene and CN43_RS08340 and CN43_RS06865

85. mannotriose transport via ABC transporter
   ATP [cytosol] + Water [cytosol] + mannotriose (beta-1,4) [extracellular space] => ADP [cytosol] + proton [cytosol] + mannotriose (beta-1,4) [cytosol] + hydrogenphosphate [cytosol]

86. D-mannose transport via PEP:Pyr PTS
   D-Mannose [extracellular space] + Phosphoenolpyruvate [cytosol] => D-Mannose 6-phosphate [cytosol] + Pyruvate [cytosol]
   Genes: (CN43_RS04785 or CN43_RS13670) or (CN43_RS04795 and unknown gene and CN43_RS08340 and CN43_RS04795 and (CN43_RS13675 or CN43_RS04790))

87. L-methionyl-L-alanine transport via ABC system
   ATP [cytosol] + Water [cytosol] + L-methionyl-L-alanine [extracellular space] => ADP [cytosol] + proton [cytosol] + L-methionyl-L-alanine [cytosol] + hydrogenphosphate [cytosol]
   Genes: CN43_RS12075 or CN43_RS12085 or CN43_RS12080 or (CN43_RS12095 or CN43_RS07340 or CN43_RS10295 or CN43_RS05100 or CN43_RS14435)

88. D-methionine transport via ABC system
   ATP [cytosol] + Water [cytosol] + D-Methionine [extracellular space] => ADP [cytosol] + proton [cytosol] + D-Methionine [cytosol] + hydrogenphosphate [cytosol]
   Genes: CN43_RS04210 and CN43_RS04225 and unknown gene

89. L-methionine S-oxide transport via ABC system
   ATP [cytosol] + Water [cytosol] + L-Methionine Sulfoxide [extracellular space] => ADP [cytosol] + proton [cytosol] + L-Methionine Sulfoxide [cytosol] + hydrogenphosphate [cytosol]
   Genes: unknown gene and CN43_RS04225 and CN43_RS04210

90. L-methionine R-oxide transport via ABC system
   ATP [cytosol] + Water [cytosol] + L-methionine-R-sulfoxide [extracellular space] => ADP [cytosol] + proton [cytosol] + L-methionine-R-sulfoxide [cytosol] + hydrogenphosphate [cytosol]
   Genes: CN43_RS04210 and unknown gene and CN43_RS04225

91. L-methionine transport via ABC system
   ATP [cytosol] + Water [cytosol] + L-methionine [extracellular space] => ADP [cytosol] + proton [cytosol] + L-methionine [cytosol] + hydrogenphosphate [cytosol]
   Genes: 760805.3.164_25.peg or 760805.3.166_23.peg or 760805.3.167_24.peg or 760805.3.1825_23.peg or 760805.3.1890_23.peg or 760805.3.453_26.peg or 760805.3.455_27.peg or 760805.3.456_28.peg or 760805.3.656_23.peg or 760805.3.749_23.peg

92. Menaquinone secretion (menaquinone 7)
   Menaquinone 7 [extracellular space] => Menaquinone 7 [cytosol]

93. mannitol transport via PEP:Pyr PTS
   D-Mannitol [extracellular space] + Phosphoenolpyruvate [cytosol] => D-Mannitol 1-phosphate [cytosol] + Pyruvate [cytosol]
   Genes: unknown genes and CN43_RS08340 and unknown genes

94. manganese transport via ABC system, EC 3.6.3.35
   ATP [cytosol] + Water [cytosol] + Mn2+ [extracellular space] => ADP [cytosol] + proton [cytosol] + Mn2+ [cytosol] + hydrogenphosphate [cytosol]
   Genes: CN43_RS10855 and unknown gene and CN43_RS10845 and CN43_RS10850

95. Nicotinic acid transport in via ABC transporter
   ATP [cytosol] + Water [cytosol] + Nicotinate [extracellular space] => ADP [cytosol] + proton [cytosol] + Nicotinate [cytosol] + hydrogenphosphate [cytosol]
   Genes: 760805.3.1186.peg

96. Sodium Proton Antiporter (H:Na Is 1:1)
   proton [extracellular space] + Sodium [cytosol] <=> proton [cytosol] + Sodium [extracellular space]
   Genes: CN43_RS06385 or (unknown gene and CN43_RS06385)

97. Nicotinamide transport by proton symport reversible
   proton [cytosol] + Nicotinamide [cytosol] <=> proton [extracellular space] + Nicotinamide [extracellular space]

98. Transport of Ammonium ion, EC 3.2.1.18
   Ammonium [extracellular space] <=> Ammonium [cytosol]

99. NMN permease
   NMN [extracellular space] => NMN [cytosol]
   Genes: 760805.3.1799_8.peg

100. O2 transport in via diffusion
   O2 [extracellular space] => O2 [cytosol]

101. Lead (Pb+2) ABC transporter
   ATP [cytosol] + Water [cytosol] + Lead [cytosol] => ADP [cytosol] + proton [cytosol] + Lead [extracellular space] + hydrogenphosphate [cytosol]
   Genes: CN43_RS06735

102. phosphate transport via ABC system, EC 3.6.3.27
   ATP [cytosol] + Water [cytosol] + hydrogenphosphate [extracellular space] => ADP [cytosol] + proton [cytosol] + 2 hydrogenphosphate [cytosol]
   Genes: (CN43_RS09695 or CN43_RS13290) and (CN43_RS09690 or CN43_RS13295) and (CN43_RS13305 or CN43_RS09680 or CN43_RS09675) and (CN43_RS09685 or CN43_RS13300)

103. PIt7ir
   3 Sodium [extracellular space] + hydrogenphosphate [extracellular space] => 3 Sodium [cytosol] + hydrogenphosphate [cytosol]
   Genes: CN43_RS05640

104. Pantothenate transport via ECF transporter
   ATP [cytosol] + Water [cytosol] + (R)-Pantothenate [extracellular space] => ADP [cytosol] + proton [cytosol] + hydrogenphosphate [cytosol] + (R)-Pantothenate [cytosol]

105. L-proline transport via ABC system
   ATP [cytosol] + Water [cytosol] + L-proline [extracellular space] => ADP [cytosol] + proton [cytosol] + hydrogenphosphate [cytosol] + L-proline [cytosol]
   Genes: CN43_RS11940 or CN43_RS11935

106. Putrescine-ABC transport, EC 3.6.3.31
   ATP [cytosol] + Water [cytosol] + Putrescine [extracellular space] => ADP [cytosol] + proton [cytosol] + hydrogenphosphate [cytosol] + Putrescine [cytosol]
   Genes: CN43_RS09640 and CN43_RS09635 and unknown gene and CN43_RS09625 and unknown genes and CN43_RS09630

107. Pyridoxine transport via ECF transporter
   ATP [cytosol] + Water [cytosol] + Pyridoxine [extracellular space] => ADP [cytosol] + proton [cytosol] + hydrogenphosphate [cytosol] + Pyridoxine [cytosol]
   Genes: 760805.3.1530_18.peg

108. raffinose transport via ABC system (import)
   ATP [cytosol] + Water [cytosol] + Raffinose [extracellular space] => ADP [cytosol] + proton [cytosol] + hydrogenphosphate [cytosol] + Raffinose [cytosol]

109. riboflavin transport in via proton symport reversible
   proton [extracellular space] + Riboflavin [extracellular space] <=> proton [cytosol] + Riboflavin [cytosol]
   Genes: CN43_RS05610

110. Riboflavin Transport (ATP Dependent)
   ATP [cytosol] + Water [cytosol] + Riboflavin [extracellular space] => ADP [cytosol] + proton [cytosol] + hydrogenphosphate [cytosol] + Riboflavin [cytosol]
   Genes: 760805.3.458.peg

111. salicin transport via PEP:Pyr PTS
   Phosphoenolpyruvate [cytosol] + Salicin [extracellular space] => Pyruvate [cytosol] + Salicin 6-phosphate [cytosol]
   Genes: CN43_RS06045 and unknown gene and CN43_RS08340 and CN43_RS06045 and CN43_RS06045

112. D sorbitol transport via PEPPyr PTS
   Phosphoenolpyruvate [cytosol] + D-glucitol [extracellular space] => Pyruvate [cytosol] + D-Sorbitol 6-phosphate [cytosol]
   Genes: unknown genes and CN43_RS08340 and unknown gene

113. sulfate transport in via proton symport
   proton [extracellular space] + sulfate [extracellular space] <=> proton [cytosol] + sulfate [cytosol]

114. spermidine transport via ABC system, EC 3.6.3.31
   ATP [cytosol] + Water [cytosol] + Spermidine [extracellular space] => ADP [cytosol] + proton [cytosol] + hydrogenphosphate [cytosol] + Spermidine [cytosol]
   Genes: unknown gene and CN43_RS09630 and unknown genes and CN43_RS09635 and CN43_RS09625 and CN43_RS09640

115. stachyose transport via ABC system (import)
   ATP [cytosol] + Water [cytosol] + Stachyose [extracellular space] => ADP [cytosol] + proton [cytosol] + hydrogenphosphate [cytosol] + Stachyose [cytosol]

116. Succinate transport via diffusion
   Succinate [cytosol] <=> Succinate [extracellular space]

117. sucrose transport via PEP:Pyr PTS, EC 2.7.1.69
   Phosphoenolpyruvate [cytosol] + Sucrose [extracellular space] => Pyruvate [cytosol] + Sucrose 6-phosphate [cytosol]
   Genes: CN43_RS11220 and unknown gene and CN43_RS08340 and CN43_RS11220

118. thiamine transport via ABC system
   ATP [cytosol] + Water [cytosol] + Thiamin [extracellular space] => ADP [cytosol] + proton [cytosol] + hydrogenphosphate [cytosol] + Thiamin [cytosol]
   Genes: 760805.3.2134_25.peg or 760805.3.2135_43.peg or 760805.3.2136_44.peg

119. L-threonine reversible transport via proton symport
   proton [extracellular space] + L-threonine [extracellular space] <=> proton [cytosol] + L-threonine [cytosol]

120. Trimethylamine N-oxide transport via proton symport, reversible
   proton [extracellular space] + Trimethylamine N-oxide [extracellular space] <=> proton [cytosol] + Trimethylamine N-oxide [cytosol]

121. Trimethylamine transport via proton symport, reversible
   proton [extracellular space] + trimethylamine [extracellular space] <=> proton [cytosol] + trimethylamine [cytosol]

122. trehalose transport via PEP:Pyr PTS, EC 2.7.1.69
   Phosphoenolpyruvate [cytosol] + Trehalose [extracellular space] => Pyruvate [cytosol] + alpha,alpha-Trehalose 6-phosphate [cytosol]
   Genes: CN43_RS12050 and CN43_RS12050 and unknown gene and CN43_RS08340

123. uracil transport in via proton symport
   proton [extracellular space] + uracil [extracellular space] => proton [cytosol] + uracil [cytosol]
   Genes: CN43_RS09270

124. L-valine transport via ABC system
   ATP [cytosol] + Water [cytosol] + L-valine [extracellular space] => ADP [cytosol] + proton [cytosol] + hydrogenphosphate [cytosol] + L-valine [cytosol]
   Genes: 760805.3.712_22.peg or 760805.3.714_23.peg or 760805.3.715_26.peg or 760805.3.716_25.peg or 760805.3.717_24.peg

125. L-Valine Transport via Diffusion (Extracellular to Cytosol)
   L-valine [extracellular space] <=> L-valine [cytosol]
   Genes: 760805.3.161_29.peg

126. L valine transport in via proton symport
   proton [extracellular space] + L-valine [extracellular space] => proton [cytosol] + L-valine [cytosol]
   Genes: CN43_RS06275

127. L-Valine Transport in via Sodium Symport
   Sodium [extracellular space] + L-valine [extracellular space] => Sodium [cytosol] + L-valine [cytosol]
   Genes: 760805.3.597_27.peg

128. xanthine transport in via proton symport
   proton [extracellular space] + Xanthine [extracellular space] => proton [cytosol] + Xanthine [cytosol]
   Genes: 760805.3.1787.peg

129. D-xylose transport via ABC system
   ATP [cytosol] + Water [cytosol] + aldehydo-D-xylose [extracellular space] => ADP [cytosol] + proton [cytosol] + hydrogenphosphate [cytosol] + aldehydo-D-xylose [cytosol]

130. Free Diffusion
   formaldehyde [extracellular space] <=> formaldehyde [cytosol]

131. Major Facilitator(MFS) TCDB:2.A.1.14.6
   Chloride [extracellular space] <=> Chloride [cytosol]

132. 7-Aminoclonazepam transport, reversible, hypothetical reaction
   7-Aminoclonazepam [extracellular space] <=> 7-Aminoclonazepam [cytosol]

133. 7-Amino Nitrozepam transport, reversible, hypothetical reaction
   7-Amino Nitrozepam [extracellular space] <=> 7-Amino Nitrozepam [cytosol]

134. Chloramphenicol transport, reversible, hypothetical reaction
   Chloramphenicol [extracellular space] <=> Chloramphenicol [cytosol]

135. Clonazepam transport, reversible, hypothetical reaction
   Clonazepam [extracellular space] <=> Clonazepam [cytosol]

136. Nitrosochloramphenicol transport, reversible, hypothetical reaction
   Nitrosochloramphenicol [extracellular space] <=> Nitrosochloramphenicol [cytosol]

137. Nitrazepam transport, reversible, hypothetical reaction
   Nitrazepam, Benzalin, Neozepam [extracellular space] <=> Nitrazepam, Benzalin, Neozepam [cytosol]

138. Copper transport via ABC system, EC 3.6.3.4
   ATP [cytosol] + Cu2+ [extracellular space] + Water [cytosol] => ADP [cytosol] + Cu2+ [cytosol] + proton [cytosol] + hydrogenphosphate [cytosol]
   Genes: CN43_RS06735

139. Copper export via ATPase, EC 3.6.3, 3.6.3.4
   ATP [cytosol] + Cu2+ [cytosol] + Water [cytosol] => ADP [cytosol] + Cu2+ [extracellular space] + proton [cytosol] + hydrogenphosphate [cytosol]
   Genes: CN43_RS06735

140. magnesium transport via ABC system, EC 3.6.3.2
   ATP [cytosol] + Water [cytosol] + magnesium [extracellular space] => ADP [cytosol] + proton [cytosol] + magnesium [cytosol] + hydrogenphosphate [cytosol]

141. magnesium transport in/out via permease (no H+)
   magnesium [cytosol] <=> magnesium [extracellular space]
   Genes: CN43_RS11365 or CN43_RS04325

Subsystem: Transport, extracellular